One subsystem of unknown_taxon_SEED_model (freiburgermsu/CommScores), a genome-scale metabolic model of an organism or community that the file does not name: 12 reactions and 8 genes.
The model file names no subsystems; reactions are grouped by the subsystem or pathway that their identifiers have in BiGG, VMH, KEGG or MetaCyc, so a group may be only a fragment of its pathway.

1. Octanoyl-CoA:oxygen 2-oxidoreductase, EC 1.3.3.6, 1.3.99.-, 1.3.99.13
   FAD + H+ + Octanoyl-CoA <-> FADH2 + (2E)-Octenoyl-CoA  (cytosol)
   Genes: PAg1_S5_assembly.RAST.CDS.4163 or PAg1_S5_assembly.RAST.CDS.31

2. (S)-3-Hydroxybutanoyl-CoA:NAD+ oxidoreductase, EC 1.1.1.211, 1.1.1.35
   NAD + (S)-3-Hydroxybutyryl-CoA <-> NADH + H+ + Acetoacetyl-CoA  (cytosol)
   Genes: (PAg1_S5_assembly.RAST.CDS.2584 or PAg1_S5_assembly.RAST.CDS.3705) or (PAg1_S5_assembly.RAST.CDS.2584 or PAg1_S5_assembly.RAST.CDS.3705)

3. Acetyl-CoA:acetyl-CoA C-acetyltransferase, EC 2.3.1.9
   2 Acetyl-CoA <-> CoA + Acetoacetyl-CoA  (cytosol)
   Genes: PAg1_S5_assembly.RAST.CDS.2583 or PAg1_S5_assembly.RAST.CDS.2583_mRNA or PAg1_S5_assembly.RAST.CDS.3706 or PAg1_S5_assembly.RAST.CDS.3706_mRNA

4. Lauroyl-CoA:(acceptor) 2,3-oxidoreductase, EC 1.3.3.6, 1.3.99.-, 1.3.99.13
   FAD + H+ + Lauroyl-CoA <-> FADH2 + (2E)-Dodecenoyl-CoA  (cytosol)
   Genes: PAg1_S5_assembly.RAST.CDS.4163

5. Decanoyl-CoA:(acceptor) 2,3-oxidoreductase, EC 1.3.3.6, 1.3.99.-, 1.3.99.13
   FAD + H+ + Decanoyl-CoA <-> FADH2 + (2E)-Decenoyl-CoA  (cytosol)
   Genes: PAg1_S5_assembly.RAST.CDS.4163 or PAg1_S5_assembly.RAST.CDS.31

6. Glutaryl-CoA:(acceptor) 2,3-oxidoreductase (decarboxylating), EC 1.3.99.7
   FAD + H+ + Glutaryl-CoA -> CO2 + Crotonyl-CoA + FADH2  (cytosol)
   Genes: PAg1_S5_assembly.RAST.CDS.4163

7. Butanoyl-CoA:oxygen 2-oxidoreductase, EC 1.3.3.6, 1.3.8.1, 1.3.99.-
   Crotonyl-CoA + FADH2 -> FAD + H+ + Butyryl-CoA  (cytosol)
   Genes: PAg1_S5_assembly.RAST.CDS.4163

8. Tetradecanoyl-CoA:(acceptor) 2,3-oxidoreductase, EC 1.3.3.6, 1.3.99.-, 1.3.99.13
   FAD + H+ + Myristoyl-CoA <-> FADH2 + (2E)-Tetradecenoyl-CoA  (cytosol)
   Genes: PAg1_S5_assembly.RAST.CDS.4163 or PAg1_S5_assembly.RAST.CDS.31

9. (S)-3-Hydroxybutanoyl-CoA 3-epimerase, EC 5.1.2.3
   (S)-3-Hydroxybutyryl-CoA <-> (R)-3-Hydroxybutanoyl-CoA  (cytosol)
   Genes: PAg1_S5_assembly.RAST.CDS.2584 or PAg1_S5_assembly.RAST.CDS.3705

10. Palmitoyl-CoA:oxygen 2-oxidoreductase, EC 1.3.3.6, 1.3.8.9, 1.3.99.-
   FAD + H+ + Palmitoyl-CoA <-> FADH2 + (2E)-Hexadecenoyl-CoA  (cytosol)
   Genes: PAg1_S5_assembly.RAST.CDS.4163 or PAg1_S5_assembly.RAST.CDS.31

11. Hexanoyl-CoA:(acceptor) 2,3-oxidoreductase, EC 1.3.3.6, 1.3.8.1, 1.3.99.-
   FAD + H+ + Hexanoyl-CoA <-> FADH2 + (2E)-Hexenoyl-CoA  (cytosol)
   Genes: PAg1_S5_assembly.RAST.CDS.4163 or PAg1_S5_assembly.RAST.CDS.31

12. (S)-3-Hydroxybutanoyl-CoA hydro-lyase, EC 4.2.1.-, 4.2.1.17, 4.2.1.55
   (S)-3-Hydroxybutyryl-CoA -> H2O + Crotonyl-CoA  (cytosol)
   Genes: PAg1_S5_assembly.RAST.CDS.2584 or PAg1_S5_assembly.RAST.CDS.3705

Subsystem: Fatty Acid Degradation